NAD Metabolism in Lysinibacillus sphaericus LMG 22257
Subsystem of EMBL GEMs Lysinibacillus sphaericus LMG 22257, a genome-scale metabolic model of Lysinibacillus sphaericus LMG 22257. It holds 4 reactions and 2 genes.
The model file names no subsystems; reactions are grouped by the subsystem or pathway that their identifiers have in BiGG, VMH, KEGG or MetaCyc, so a group may be only a fragment of its pathway.

- H2O + NMN -> Phosphate + N Ribosylnicotinamide C11H15N2O5 in the cytosol. Nicotinamide ribonucleotide phosphohydrolase (EC 3.1.3.5), encoded by WP_075527100.1.
- Phosphate + N Ribosylnicotinamide C11H15N2O5 <-> H+ + Nicotinamide + Alpha-D-Ribose 1-phosphate in the cytosol. Purine nucleoside phosphorylase (EC 2.4.2.1), encoded by WP_075527829.1.
- H+ + Nicotinate + Alpha-D-Ribose 1-phosphate -> Phosphate + Nicotinate D-ribonucleoside in the cytosol. Nucleotide phosphatase (EC 2.4.2.1), no gene assigned.
- ATP + Nicotinate D-ribonucleoside -> ADP + H+ + Nicotinate D-ribonucleotide in the cytosol. Nicotinate D-ribonucleotide synthase (ATP) (EC 2.7.1.173), encoded by WP_075527100.1.